SRR9205720.asm1 (Gibbons-Lab/2021_microbiome_course_data): Alginate biosynthesis
Organism: an organism or community that the file does not name
4 reactions and 2 genes.
The model file names no subsystems; reactions are grouped by the subsystem or pathway that their identifiers have in BiGG, VMH, KEGG or MetaCyc, so a group may be only a fragment of its pathway.

- GDP-D-mannose + H2O + 2 Nicotinamide adenine dinucleotide → GDP D mannuronate + 3 H+ + 2 Nicotinamide adenine dinucleotide - reduced in the cytosol. GDP mannose 6 dehydrogenase, encoded by k141_106_118.
- 5 GDP D mannuronate [cytosol] + H2O [cytosol] → 5 GDP [cytosol] + 5 H+ [periplasm] + Prealginate KT2440 beta 1 4 linked copolymers of beta D mannuronic acid 5 units [periplasm]. Prealginate biosynthesis from KT2440, no gene assigned.
- 5 Acetyl-CoA [cytosol] + Prealginate KT2440 beta 1 4 linked copolymers of beta D mannuronic acid 5 units [periplasm] → Alginate 5 units of D mannuronate completelly acetylated [periplasm] + 5 Coenzyme A [cytosol]. O Acetylation of Alginate  5 units   acetyl coa dependent, encoded by k141_19_78.
- Alginate 5 units of D mannuronate completelly acetylated [periplasm] → Alginate 5 units of D mannuronate completelly acetylated [extracellular space]. Alginate secretion  AlgE dependent, no gene assigned.

Genes: k141_19_78, k141_106_118